EMBL GEMs Gottschalkia acidurici 9a: Nucleotide Metabolism
Organism: Gottschalkia acidurici 9a
3 reactions and 3 genes.
The model file names no subsystems; reactions are grouped by the subsystem or pathway that their identifiers have in BiGG, VMH, KEGG or MetaCyc, so a group may be only a fragment of its pathway.

- AMP + Inorganic triphosphate <=> ADP + Diphosphate in the cytosol. Adenylate kinase (Inorganic triphosphate) (EC 2.7.4.3), encoded by WP_014968381.1.
- CMP + H+ + H2O => Ammonium + UMP in the cytosol. CMP deaminase (EC 3.5.4.12), encoded by WP_014966411.1.
- H+ + H2O + 5-Methylcytosine <=> Ammonium + Thymine in the cytosol. 5-Methylcytosine aminohydrolase (EC 3.5.4.1), encoded by WP_014966255.1.